One subsystem of Path2Models BMID000000142454, a genome-scale metabolic model of Escherichia coli O44:H18 (strain 042 / EAEC): 10 reactions and 15 genes.
The model assigns no subsystems; reactions are grouped by the KEGG pathway of their KEGG reaction, so a group may be only a fragment of its pathway. Arrows are two-way because the pipeline did not curate directions.

reaction | equation | compartment | EC | gene rule | PMID
5,10-Methylenetetrahydrofolate:glycine hydroxymethyltransferase | (6R)-5,10-methylenetetrahydrofolate + H2O + glycine <=> L-serine + (6S)-5,6,7,8-tetrahydrofolate | intracellular | 2.1.2.1 | EC042_2755 or EC042_3116 or MetaCyc_GCV7_2787_MONOMER | -
(5-Glutamyl)-peptide:amino-acid 5-glutamyltransferase | H2O + gamma-Glutamyl-beta-cyanoalanine <=> H(+) + 3-cyano-L-alaninate + L-glutamate | intracellular | 2.3.2.2 | EC042_3708 | -
gamma-Glutamyl-beta-aminopropiononitrile amidohydrolase | H2O + gamma-glutamyl-beta-aminopropiononitrile <=> β-aminopropionitrile + L-glutamate | intracellular | 2.3.2.2 | EC042_3708 | -
RXN-5341.c | H2O + linamarin <=> beta-D-glucose + 2-hydroxy-2-methylpropanenitrile | intracellular | 3.2.1.21 | EC042_2365 or MetaCyc_GCV7_2393_MONOMER | -
RXN-9674.c | beta-D-glucose + (2R)-2-hydroxy-2-methylbutanenitrile <=> lotaustralin + H2O | intracellular | 3.2.1.21 | EC042_2365 or MetaCyc_GCV7_2393_MONOMER | -
RXN-9588.c | H2O + dhurrin <=> beta-D-glucose + (S)-4-hydroxymandelonitrile | intracellular | 3.2.1.-, 3.2.1.21 | EC042_2365 | -
amygdalin beta-glucosidase | H2O + (R)-amygdalin <=> (R)-prunasin + D-glucopyranose | intracellular | 3.2.1.117, 3.2.1.21 | EC042_2365 | -
(R)-Prunasin beta-D-glucohydrolase | H2O + (R)-prunasin <=> mandelonitrile + D-glucopyranose | intracellular | 3.2.1.118, 3.2.1.21 | EC042_2365 | -
L-aspartate:ammonia ligase (AMP-forming) | H(+) + diphosphate(3-) + AMP + L-asparagine zwitterion <=> NH4(+) + ATP + L-aspartate(1-) | intracellular | 6.3.1.1, 6.3.5.4 | EC042_4131 or EC042_0702 or EC042_1933 or EC042_3164 or MetaCyc_GCV7_704_MONOMER or MetaCyc_GCV7_4177_MONOMER | -
L-Asparagine amidohydrolase | NH4(+) + L-aspartate(1-) <=> L-asparagine zwitterion + H2O | intracellular | 3.5.1.1, 3.5.1.38, 3.5.5.4 | EC042_1933 or EC042_3164 or EC042_0702 or EC042_4131 or MetaCyc_GCV7_927_MONOMER or MetaCyc_GCV7_1946_MONOMER or MetaCyc_GCV7_3201_MONOMER | -

Genes: EC042_4131, EC042_0702, EC042_1933, EC042_3164, MetaCyc_GCV7_704_MONOMER, MetaCyc_GCV7_4177_MONOMER, MetaCyc_GCV7_927_MONOMER, MetaCyc_GCV7_1946_MONOMER, MetaCyc_GCV7_3201_MONOMER, EC042_2755, EC042_3116, MetaCyc_GCV7_2787_MONOMER, EC042_3708, EC042_2365, MetaCyc_GCV7_2393_MONOMER

Subsystem: Cyanoamino acid metabolism